Pathway: Quorum sensing - Vibrio parahaemolyticus O1:K33 CDC_K4557
KEGG pathway vpk02024
Organism: Vibrio parahaemolyticus O1:K33 CDC_K4557 (Prokaryotes > Bacteria > other Gammaproteobacteria > Vibrio)
The steps and any description are KEGG's general ones. This genome's genes are matched to them by orthology.
Only part of this genome's gene assignments is listed here.
Class: Cellular Processes > Cellular community - prokaryotes

[Interactions and regulation (reference wiring, genes placed by orthology)]
  M636_09270 [luxS] is linked to the complex of M636_05495 [luxQ] + M636_05500 [luxP] via AI-2.
  The complex of M636_05495 [luxQ] + M636_05500 [luxP] activates M636_11345 [luxU] by phosphorylation.
  M636_11345 [luxU] activates M636_11340 [luxO] by phosphorylation.
  M636_11990 [ainS] is linked to M636_11985 [luxN] via N-(3-Hydroxybutanoyl)-L-homoserine lactone.
  M636_11985 [luxN] activates M636_11345 [luxU] by phosphorylation.
  M636_02740 [cqsA] is linked to M636_02735 [cqsS] via CAI-1.
  M636_02735 [cqsS] activates M636_11345 [luxU] by phosphorylation.
  M636_13395 [qseC] activates M636_13400 [qseB] and M636_06015 [kdpE] by phosphorylation.
  M636_09270 [luxS] is linked to R-THMF (relation type not given).

[Genes]
  M636_07550: GTP cyclohydrolase [K01497; EC 3.5.4.25]
  M636_12225: GTP cyclohydrolase [K01497; EC 3.5.4.25]
  M636_05310: phospho-2-dehydro-3-deoxyheptonate aldolase [K01626; EC 2.5.1.54]
  M636_13980: phospho-2-dehydro-3-deoxyheptonate aldolase [K01626; EC 2.5.1.54]
  M636_19110: phospho-2-dehydro-3-deoxyheptonate aldolase [K01626; EC 2.5.1.54]
  M636_12035: anthranilate synthase subunit I [K01657; EC 4.1.3.27]
  M636_12030: anthranilate synthase subunit II [K01658; EC 4.1.3.27]
  M636_05140: AMP-dependent synthetase [K01897; EC 6.2.1.3]
  M636_12000: acyl-CoA synthetase [K01897; EC 6.2.1.3]
  M636_17445: long-chain fatty acid--CoA ligase [K01897; EC 6.2.1.3]
  M636_20010: long-chain fatty acid--CoA ligase [K01897; EC 6.2.1.3]
  M636_07540: sugar ABC transporter ATP-binding protein [K02031]
  M636_09520: peptide ABC transporter ATPase [K02032]
  secA (M636_19485): preprotein translocase subunit SecA [K03070; EC 7.4.2.8]
  secE (M636_22800): preprotein translocase subunit SecE [K03073]
  secY (M636_20360): preprotein translocase subunit SecY [K03076]
  M636_09285: signal recognition particle protein Srp54 [K03106; EC 3.6.5.4]
  M636_22490: cell division protein FtsY [K03110]
  M636_18870: preprotein translocase subunit YajC [K03210]
  M636_09270: S-ribosylhomocysteinase [K07173; EC 4.4.1.21]
  M636_13395: sensor histidine kinase [K07645; EC 2.7.13.3]
  M636_13400: XRE family transcriptional regulator [K07666]
  M636_06015: transcriptional regulator [K07667]
  M636_05495: ATPase [K10909; EC 2.7.13.3, 3.1.3.-]
  M636_05500: ABC transporter substrate-binding protein [K10910]
  M636_11345: phosphorelay protein luxU [K10911]
  M636_11340: ATPase AAA [K10912]
  M636_09375: LuxR family transcriptional regulator [K10913]
  M636_12005: transcriptional regulator [K10914]
  M636_23510: transcriptional regulator [K10914]
  M636_02740: CAI-1 autoinducer synthase [K10915; EC 2.3.-.-]
  M636_02735: chemotaxis protein CheY [K10916; EC 2.7.13.3, 3.1.3.-]
  ribD (M636_18445): diaminohydroxyphosphoribosylaminopyrimidine deaminase [K11752; EC 3.5.4.26, 1.1.1.193]
  M636_11990: acyl-homoserine-lactone synthase [K13062; EC 2.3.1.184]
  M636_00470: peptidase S8 [K14645; EC 3.4.21.-]
  oppB (M636_11385): oligopeptide transport system permease protein [K15581]
  oppB (M636_15095): oligopeptide transport system permease protein [K15581]
  M636_15100: peptide ABC transporter permease [K15582]
  M636_11985: chemotaxis protein CheY [K15850; EC 2.7.13.3, 3.1.3.-]
  M636_13335: amino acid transporter [K20265]
